One subsystem of SRR9205964.asm1 (Gibbons-Lab/2021_microbiome_course_data), a genome-scale metabolic model of an organism or community that the file does not name: 7 reactions and 9 genes.
The model file names no subsystems; reactions are grouped by the subsystem or pathway that their identifiers have in BiGG, VMH, KEGG or MetaCyc, so a group may be only a fragment of its pathway.

reaction | equation | compartment | EC | gene rule | PMID
CHOLD3 | Choline + Nicotinamide adenine dinucleotide phosphate → Betaine aldehyde + H+ + Nicotinamide adenine dinucleotide phosphate - reduced | cytosol | - | k141_6_7 or k141_74_75 | -
Betaine-aldehyde dehydrogenase | Betaine aldehyde + H2O + Nicotinamide adenine dinucleotide → Glycine betaine + 2 H+ + Nicotinamide adenine dinucleotide - reduced | cytosol | 1.2.1.8 | - | -
Glycine-cleavage complex | Glycine + H+ + Lipoylprotein S2X → S Aminomethyldihydrolipoylprotein CH6NS2X + CO2 | cytosol | 1.4.4.2 | k141_35_141 or (k141_35_141 and k141_35_80) or (k141_35_141 and k141_6_128) or (k141_30_54 and k141_35_141 and k141_35_80) | -
2-Oxobutanoate dehydrogenase, cytosolic | 2-Oxobutanoate + Coenzyme A + Nicotinamide adenine dinucleotide → CO2 + Nicotinamide adenine dinucleotide - reduced + Propanoyl-CoA | cytosol | - | k141_0_1 or k141_30_54 | -
SERDA | L-Serine → 2-aminoprop-2-enoate + H2O + H+ | cytosol | - | k141_6_79 | -
APDH | 2-aminoprop-2-enoate + H2O + H+ → Ammonium + Pyruvate | cytosol | - | - | -
Serine racemase | L-Serine ⇌ D-Serine | cytosol | 5.1.1.10, 5.1.1.18 | k141_61_40 | -

Subsystem: Glycine, serine and threonine metabolism